One subsystem of Model Exported from COBRA Toolbox (emilpaulitz/PCM), a genome-scale metabolic model of an organism or community that the file does not name: 8 reactions and 4 genes.

- beta-Carotene <-> 9-cis-beta-Carotene in the chloroplast. beta-carotene 9-cis-all-trans isomerase (EC 5.2.1.14), encoded by AT1G03055.
- O2, oxygen + 9-cis-beta-Carotene <-> 9-cis-10'-Apo-beta-carotenal + beta-Ionone in the chloroplast. 9-cis-beta-carotene:O2 oxidoreductase (9',10'-cleaving) (EC 1.13.11.68), encoded by AT2G44990.
- 2 O2, oxygen + 9-cis-10'-Apo-beta-carotenal <-> Carlactone + (2E,4E,6E)-7-Hydroxy-4-methylhepta-2,4,6-trienal in the chloroplast. 9-cis-10'-apo-beta-carotenal:O2 oxidoreductase (14,15-cleaving, carlactone-forming) (EC 1.13.11.69), encoded by AT4G32810.
- Carlactone <-> (11R)-Carlactonoic acid in the chloroplast. R13560 (EC 1.14.-.-), encoded by AT2G26170.
- (11R)-Carlactonoic acid <-> 5-Deoxystrigol in the chloroplast. R13563, encoded by AT1G03055.
- 5-Deoxystrigol <-> Strigol in the chloroplast. R08990 (EC 1.14.13.-), encoded by AT1G03055.
- Strigol [chloroplast] -> Strigol [cytosol]. Strigol transporter, no gene assigned.
Boundary reactions, chloroplast, leaves the system: (2E,4E,6E)-7-Hydroxy-4-methylhepta-2,4,6-trienal.

Genes: AT1G03055, AT2G44990, AT4G32810, AT2G26170

Subsystem: Strigol biosynthesis